One subsystem of Roseburia intestinalis L1 82 (maitevs/proyecto_redes), a genome-scale metabolic model of Roseburia intestinalis: 19 reactions and 28 genes.
The model file names no subsystems; reactions are grouped by the subsystem or pathway that their identifiers have in BiGG, VMH, KEGG or MetaCyc, so a group may be only a fragment of its pathway.

1. 3-deoxy-D-arabino-heptulosonate 7-phosphate synthetase, EC 2.5.1.54
   D-Erythrose 4-phosphate + H2O + Phosphoenolpyruvate → 2-Dehydro-3-deoxy-D-arabino-heptonate 7-phosphate + phosphate  (cytosol)
   Genes: 536231_5_peg_207 or 536231_5_peg_2264

2. 3-dehydroquinate synthase, EC 4.2.3.4
   2-Dehydro-3-deoxy-D-arabino-heptonate 7-phosphate → 3-Dehydroquinate + phosphate  (cytosol)
   Genes: 536231_5_peg_2885

3. 3-dehydroquinate dehydratase, irreversible, EC 4.2.1.10
   3-Dehydroquinate → 3-Dehydroshikimate + H2O  (cytosol)
   Genes: 536231_5_peg_1142 or 536231_5_peg_2265

4. Shikimate dehydrogenase, EC 1.1.1.25, 1.1.1.282
   3-Dehydroshikimate + H+ + NADPH ⇌ NADP+ + Shikimate  (cytosol)
   Genes: 536231_5_peg_1136 or 536231_5_peg_1140

5. Shikimate kinase, EC 2.7.1.71
   ATP-energy + Shikimate → ADP + H+ + Shikimate 5-phosphate  (cytosol)
   Genes: 536231_5_1013_1_peg or 536231_5_3102_1_peg

6. 3-phosphoshikimate 1-carboxyvinyltransferase, EC 2.5.1.19
   Phosphoenolpyruvate + Shikimate 5-phosphate ⇌ 5-O-(1-Carboxyvinyl)-3-phosphoshikimate + phosphate  (cytosol)
   Genes: 536231_5_1655_6_peg

7. Chorismate synthase, EC 4.2.3.5
   5-O-(1-Carboxyvinyl)-3-phosphoshikimate → Chorismate + phosphate  (cytosol)
   Genes: 536231_5_1653_9_peg

8. Anthranilate synthase, EC 4.1.3.27
   Chorismate + L-glutamine → Anthranilate + L-glutamate + H+ + Pyruvate  (cytosol)
   Genes: 536231_5_753_2_peg or 536231_5_754_1_peg

9. Anthranilate phosphoribosyltransferase, EC 2.4.2.18
   Anthranilate + 5-Phospho-alpha-D-ribose 1-diphosphate → Diphosphate + N-(5-Phospho-D-ribosyl)anthranilate  (cytosol)
   Genes: 536231_5_748_5_peg

10. Phenylalanine Transaminase, EC 2.6.1.1, 2.6.1.5, 2.6.1.57
   2-Oxoglutarate + L-phenylalanine ⇌ L-glutamate + Keto-phenylpyruvate  (cytosol)
   Genes: 536231_5_107_16_21_peg or 536231_5_107_16_21_peg or 536231_5_108_20_peg or 536231_5_2803_20_peg or 536231_5_2804_16_21_peg or 536231_5_2804_16_21_peg

11. Tyrosine Transaminase, EC 2.6.1.1, 2.6.1.5, 2.6.1.57
   2-Oxoglutarate + L-tyrosine ⇌ 3-(4-hydroxyphenyl)pyruvate + L-glutamate  (cytosol)
   Genes: 536231_5_107_16_21_peg or 536231_5_107_16_21_peg or 536231_5_108_20_peg or 536231_5_2803_20_peg or 536231_5_2804_16_21_peg or 536231_5_2804_16_21_peg

12. Chorismate mutase, EC 5.4.99.5
   Chorismate → Prephenate  (cytosol)
   Genes: 536231_5_3375_10_13_peg

13. Prephenate dehydratase, EC 4.2.1.51, 4.2.1.91
   H+ + Prephenate → CO2 + H2O + Keto-phenylpyruvate  (cytosol)
   Genes: 536231_5_3375_10_13_peg

14. Prephenate dehydrogenase, EC 1.3.1.12
   NAD+ + Prephenate → 3-(4-hydroxyphenyl)pyruvate + CO2 + NADH  (cytosol)
   Genes: 536231_5_3758_15_peg

15. PrephenateNADP+ oxidoreductase(decarboxylating), EC 1.3.1.13
   NADP+ + Prephenate → 3-(4-hydroxyphenyl)pyruvate + CO2 + NADPH  (cytosol)
   Genes: 536231_5_peg_3758

16. Indole-3-glycerol-phosphate synthase, EC 4.1.1.48
   1-(2-Carboxyphenylamino)-1-deoxy-D-ribulose 5-phosphate + H+ → C-(3-Indolyl)-glycerol 3-phosphate + CO2 + H2O  (cytosol)
   Genes: 536231_5_752_9_peg

17. Tryptophan synthase (indoleglycerol phosphate), EC 4.2.1.20
   C-(3-Indolyl)-glycerol 3-phosphate + L-serine → Glyceraldehyde 3-phosphate + H2O + L-tryptophan  (cytosol)
   Genes: 536231_5_1539_12_peg or 536231_5_749_10_peg or 536231_5_750_11_peg

18. Tryptophan synthase (indoleglycerol phosphate), EC 4.1.2.8, 4.2.1.20
   C-(3-Indolyl)-glycerol 3-phosphate → Glyceraldehyde 3-phosphate + Indole  (cytosol)
   Genes: 536231_5_peg_1539 or (536231_5_peg_749 and 536231_5_peg_750)

19. Tryptophan synthase (indole), EC 4.2.1.122, 4.2.1.20
   Indole + L-serine → H2O + L-tryptophan  (cytosol)
   Genes: 536231_5_peg_1539 or (536231_5_peg_749 and 536231_5_peg_750)

Genes: 536231_5_3375_10_13_peg, 536231_5_3758_15_peg, 536231_5_peg_3758, 536231_5_748_5_peg, 536231_5_753_2_peg, 536231_5_754_1_peg, 536231_5_1653_9_peg, 536231_5_peg_207, 536231_5_peg_2264, 536231_5_peg_2885, 536231_5_peg_1142, 536231_5_peg_2265, 536231_5_752_9_peg, 536231_5_1655_6_peg, 536231_5_peg_1136, 536231_5_peg_1140, 536231_5_1013_1_peg, 536231_5_3102_1_peg, 536231_5_1539_12_peg, 536231_5_749_10_peg, 536231_5_750_11_peg, 536231_5_107_16_21_peg, 536231_5_108_20_peg, 536231_5_2803_20_peg, 536231_5_2804_16_21_peg, 536231_5_peg_1539, 536231_5_peg_749, 536231_5_peg_750

Subsystem: Tyrosine, Tryptophan, and Phenylalanine Metabolism